AGORA2 Acinetobacter pittii ANC 3678: Beta-alanine metabolism
Organism: Acinetobacter pittii ANC 3678
9 reactions and 17 genes.

reaction | equation | compartment | EC | gene rule | PMID
22IDPOR: 2,2-iminodipropanoate:NAD+ oxidoreductase (L-alanine-forming) | Alanopine + H2O + NAD+ <-> L-alanine + H+ + NADH + Pyruvate | cytosol | - | WP_002118150.1 | -
23DAPAL: 2,3-diaminopropanoate ammonia-lyase | 2,3-diaminopropionate + H2O <-> 2 Ammonium + Pyruvate | cytosol | - | WP_005064397.1 | -
CEBALAOR: N-(D-1-carboxyethyl)-beta-alanine:NAD+ oxidoreductase(beta-alanine-forming) | beta-Alanopine + H2O + NAD+ <-> beta-alanine + H+ + NADH + Pyruvate | cytosol | - | F930_RS07610 | -
3HPCOAHYD: 3-Hydroxyisobutyryl-Coenzyme A Hydrolase | 3-hydroxypropanoyl-CoA(4-) + H2O -> 3-hydroxypropionate + CoA + H+ | cytosol | 3.1.2.4 | F930_RS22525 or F930_RS16480 | -
ABUTD: Aminobutyraldehyde Dehydrogenase | 4-Aminobutanal + H2O + NAD+ -> 4-Aminobutanoate + 2 H+ + NADH | cytosol | 1.2.1.-, 1.2.1.19, 1.2.1.3 | (F930_RS14095 or WP_005068628.1 or F930_RS19125 or F930_RS12120 or F930_RS19795 or F930_RS18930) or F930_RS19165 or (WP_005066045.1 or F930_RS07460) | -
ABUTR: 4-Aminobutyraldehyde:nad[c]+ oxidoreductase | 4-Aminobutanal + H2O + NADP+ <-> 4-Aminobutanoate + 2 H+ + NADPH | cytosol | 1.2.1.3 | F930_RS18930 or WP_005068628.1 or F930_RS19125 or F930_RS14095 or F930_RS19795 or F930_RS12120 | -
ASP1DC: Aspartate 1-Decarboxylase | L-aspartate + H+ -> beta-alanine + CO2 | cytosol | 4.1.1.11, 4.1.1.15 | 1217673.3.2958.peg | -
BACOAAL: beta-Alanyl-CoA cmmonia-lyase | beta-Alanyl-CoA <-> H+ + Ammonium + acryloyl-CoA(4-) | cytosol | - | F930_RS06610 or WP_002121138.1 | -
BAMPPALDOX: Beta-Aminopropion Aldehyde:NAD+ Oxidoreductase | beta-Aminopropion aldehyde + H2O + NAD+ -> beta-alanine + 2 H+ + NADH | cytosol | - | F930_RS12120 or F930_RS19795 or F930_RS14095 or F930_RS19125 or WP_005068628.1 or F930_RS18930 | -

Genes: WP_002118150.1, WP_005064397.1, F930_RS22525, F930_RS16480, F930_RS14095, WP_005068628.1, F930_RS19125, F930_RS12120, F930_RS19795, F930_RS18930, F930_RS19165, WP_005066045.1, F930_RS07460, 1217673.3.2958.peg, F930_RS06610, WP_002121138.1, F930_RS07610